Cardiolipin Biosynthesis CL(10:0/a-15:0/i-18:0/i-19:0) (SMP0179848, PW181540)

Organism: Homo sapiens
Category: Metabolite Pathway / Metabolic

Summary:
Cardiolipin (CL) is an important component of the inner mitochondrial membrane where it constitutes about 20% of the total lipid composition. It is essential for the optimal function of numerous enzymes that are involved in mitochondrial energy metabolism (Wikipedia). Cardiolipin biosynthesis occurs mainly in the mitochondria, but there also exists an alternative synthesis route for CDP-diacylglycerol that takes place in the endoplasmic reticulum. This second route may supplement this pathway. All membrane-localized enzymes are coloured dark green in the image. First, dihydroxyacetone phosphate (or glycerone phosphate) from glycolysis is used by the cytosolic enzyme glycerol-3-phosphate dehydrogenase [NAD(+)] to synthesize sn-glycerol 3-phosphate. Second, the mitochondrial outer membrane enzyme glycerol-3-phosphate acyltransferase esterifies an acyl-group to the sn-1 position of sn-glycerol 3-phosphate to form 1-acyl-sn-glycerol 3-phosphate (lysophosphatidic acid or LPA). Third, the enzyme 1-acyl-sn-glycerol-3-phosphate acyltransferase converts LPA into phosphatidic acid (PA or 1,2-diacyl-sn-glycerol 3-phosphate) by esterifying an acyl-group to the sn-2 position of the glycerol backbone. PA is then transferred to the inner mitochondrial membrane to continue cardiolipin synthesis. Fourth, magnesium-dependent phosphatidate cytidylyltransferase catalyzes the conversion of PA into CDP-diacylglycerol. Fifth, CDP-diacylglycerol--glycerol-3-phosphate 3-phosphatidyltransferase synthesizes phosphatidylglycerophosphate (PGP). Sixth, phosphatidylglycerophosphatase and protein-tyrosine phosphatase dephosphorylates PGP to form phosphatidylglycerol (PG). Last, cardiolipin synthase catalyzes the synthesis of cardiolipin by transferring a phosphatidyl group from a second CDP-diacylglycerol to PG. It requires a divalent metal cation cofactor.

Reactions among these elements:
1. Dihydroxyacetone phosphate + NADH => Glycerol 3-phosphate + NAD; catalysed by Glycerol-3-phosphate dehydrogenase [NAD(+)], cytoplasmic (GPD1)
2. Decanoyl-CoA + Glycerol 3-phosphate => Coenzyme A + LysoPA(10:0/0:0); catalysed by Glycerol-3-phosphate acyltransferase (GPAM), glycerol-3-phosphate acyltransferase
3. LysoPA(10:0/0:0) + Anteisopentadecanoyl-CoA => Coenzyme A + PA(10:0/a-15:0); catalysed by 1-Acyl-sn-glycerol-3-phosphate acyltransferase epsilon

Proteins:
Glycerol-3-phosphate dehydrogenase [NAD(+)], cytoplasmic (GPD1, P21695); 1-Acyl-sn-glycerol-3-phosphate acyltransferase epsilon (AGPAT5, Q9NUQ2); Phosphatidate cytidylyltransferase 2 (CDS2, O95674); CDP-diacylglycerol--glycerol-3-phosphate 3-phosphatidyltransferase, mitochondrial (PGS1, Q32NB8); Phosphatidylglycerophosphatase and protein-tyrosine phosphatase 1 (PTPMT1, Q8WUK0); Cardiolipin synthase (CRLS1, Q9UJA2); Glycerol-3-phosphate acyltransferase

Genes in the diagram:
GPAM

Metabolites:
Anteisopentadecanoyl-CoA; CDP-DG(i-18:0/i-19:0); Coenzyme A; Cytidine monophosphate; Cytidine triphosphate; Decanoyl-CoA; Dihydroxyacetone phosphate; Glycerol 3-phosphate; Hydrogen Ion; LysoPA(10:0/0:0); NAD; NADH; PA(10:0/a-15:0); PG(16:0/16:0); Phosphate; Pyrophosphate; Water

References:
PMID 16678169, PMID 21173190, PMID 22409430, PMID 18238778, PMID 16460752, PMID 24549054, PMID 7772607, PMID 14702039, PMID 17974005